One subsystem of AGORA2 Streptococcus agalactiae GB00914, a genome-scale metabolic model of Streptococcus agalactiae GB00914, version 2.01: 5 reactions and 10 genes.

reaction | equation | compartment | EC | gene rule | PMID
acetolactate decarboxylase | (S)-2-Acetolactate + H+ → (R)-Acetoin + CO2 | cytosol | 4.1.1.5 | WP_000005475.1 or SAG0357_RS120070 | -
acetoin dehydrogenase complex | (R)-Acetoin + CoA + NAD+ ⇌ Acetaldehyde + Acetyl-CoA + H+ + NADH | cytosol | 2.3.1.190 | SAG0357_RS115980 and SAG0357_RS115975 and SAG0357_RS115990 and SAG0357_RS115985 | -
R R butanediol dehydrogenase | R R 2 3 Butanediol + NAD+ ⇌ (R)-Acetoin + H+ + NADH | cytosol | 1.1.1.4 | SAG0357_RS117265 | -
acetoacetyl-CoA reductase reversible | Acetoacetyl-CoA + H+ + NADPH → (S)-3-hydroxybutanoyl-CoA(4-) + NADP+ | cytosol | - | (WP_000153116.1 or SAG0357_RS119210) or (SAG0357_RS119210 or WP_000153116.1) | -
succinate-semialdehyde dehydrogenase (NAD), reversible | H2O + NAD+ + Succinic semialdehyde ⇌ 2 H+ + NADH + Succinate | cytosol | 1.2.1.16, 1.2.1.24 | SAG0357_RS118445 | -

Genes: WP_000005475.1, SAG0357_RS120070, SAG0357_RS115980, SAG0357_RS115975, SAG0357_RS115990, SAG0357_RS115985, SAG0357_RS117265, WP_000153116.1, SAG0357_RS119210, SAG0357_RS118445

Subsystem: Butanoate metabolism